SRR9221975.asm1 (Gibbons-Lab/2021_microbiome_course_data): Folate Metabolism
Organism: an organism or community that the file does not name
13 reactions and 12 genes.
The model file names no subsystems; reactions are grouped by the subsystem or pathway that their identifiers have in BiGG, VMH, KEGG or MetaCyc, so a group may be only a fragment of its pathway.

reaction | equation | compartment | EC | gene rule | PMID
Alkaline phosphatase  Dihydroneopterin | 2-Amino-4-hydroxy-6-(erythro-1,2,3-trihydroxypropyl)dihydropteridine triphosphate + 3 H2O => Dihydroneopterin + 2 H+ + 3 Phosphate | cytosol | 3.1.3.1 | k79_16_11 or k79_92_29 | -
Folate reductase | Folate + NADPH + H+ => 7,8-Dihydrofolate + NADP+ | cytosol | 1.5.1.3 | k79_92_152 | -
Formate-tetrahydrofolate ligase | ATP + Formate + 5,6,7,8-Tetrahydrofolate => 10-Formyltetrahydrofolate + ADP + Phosphate | cytosol | 6.3.4.3 | k79_52_79 or k79_53_14 | -
Methenyltetrahydrofolate cyclohydrolase | H2O + 5,10-Methenyltetrahydrofolate <=> 10-Formyltetrahydrofolate + H+ | cytosol | 1.5.1.15, 3.5.4.9 | k79_52_79 or k79_53_14 | -
Glycolaldehyde dehydrogenase | Glycolaldehyde + H2O + NAD+ => Glycolate + 2 H+ + NADH | cytosol | 1.2.1.21 | k79_92_38 | -
Glycine Cleavage System | Glycine + NAD+ + 5,6,7,8-Tetrahydrofolate => CO2 + 5,10-Methylenetetrahydrofolate + NADH + Ammonium | cytosol | 1.4.4.2, 1.8.1.4, 2.1.2.10 | k79_132_63 | -
Methylenetetrahydrofolate dehydrogenase (NADP) | 5,10-Methylenetetrahydrofolate + NADP+ <=> 5,10-Methenyltetrahydrofolate + NADPH | cytosol | 1.5.1.5 | k79_52_79 or k79_53_14 | -
Methenyltetrahydrofolate cyclohydrolase | H2O + 5,10-Methenyltetrahydrofolate => 10-Formyltetrahydrofolate + H+ | cytosol | 1.5.1.15, 3.5.4.9 | k79_53_14 | -
Tetrahydrofolate aminomethyltransferase | H2O + 5,10-Methenyltetrahydrofolate => 5-Formyltetrahydrofolate + H+ | cytosol | 2.1.2.10 | k79_53_13 | -
5 formethyltetrahydrofolate cyclo ligase | 5-Formyltetrahydrofolate + ATP => ADP + 5,10-Methenyltetrahydrofolate + Phosphate | cytosol | 6.3.3.2 | k79_152_91 | -
Methylenetetrahydrofolate dehydrogenase  NAD | 5,10-Methylenetetrahydrofolate + NAD+ => 5,10-Methenyltetrahydrofolate + NADH | cytosol | 1.5.1.15 | k79_53_14 | -
2-amino-4-hydroxy-6-hydroxymethyldihydropteridine diphosphokinase | 2 Amino 4 hydroxy 6 hydroxymethyl 7 8 dihydropteridine + ATP => 2 Amino 4 hydroxy 6 hydroxymethyl 7 8 dihydropteridine diphosphate + AMP + H+ | cytosol | - | k79_138_26 or k79_138_28 or k79_76_97 | -
Dihydropteroate synthase | 2 Amino 4 hydroxy 6 hydroxymethyl 7 8 dihydropteridine diphosphate + 4-Aminobenzoate => Dihydropteroate + Diphosphate | cytosol | 2.5.1.15 | k79_138_26 | -

Genes: k79_16_11, k79_92_29, k79_138_26, k79_92_152, k79_152_91, k79_52_79, k79_53_14, k79_92_38, k79_132_63, k79_138_28, k79_76_97, k79_53_13